One subsystem of AGORA2 Actinobacillus pleuropneumoniae serovar 10 str D13039, a genome-scale metabolic model of Actinobacillus pleuropneumoniae serovar 10 str D13039, version 2.01: 25 reactions and 27 genes.

1. alcophosphamide:NAD+ oxidoreductase
   Aldophosphamide + proton + Nicotinamide adenine dinucleotide - reduced ⇌ Alcophosphamide + Nicotinamide adenine dinucleotide  (cytosol)
   Genes: WP_012340841.1 or WP_005612049.1 or APPSER10_RS05125 or WP_005628486.1 or APPSER10_RS10155

2. 2-carboxybenzaldehyde dehydrogenase
   Water + Nicotinamide adenine dinucleotide + o-Formylbenzoic acid ⇌ 2 proton + Nicotinamide adenine dinucleotide - reduced + Phthalate  (cytosol)
   Genes: APPSER10_RS06215 or APPSER10_RS00160 or WP_005611109.1 or DRF63_RS06660

3. Acetyl-CoA:chloramphenicol O3-acetyltransferase
   Acetyl-CoA + Chloramphenicol ⇌ Chloramphenicol 3-acetate + Coenzyme A  (cytosol)
   Genes: WP_043995064.1 or APPSER10_RS02420

4. cis-3-Chloro-2-propene-1-ol:NAD+ oxidoreductase
   cis-3-Chloro-2-propene-1-ol + Nicotinamide adenine dinucleotide ⇌ cis-3-Chloroallyl aldehyde + proton + Nicotinamide adenine dinucleotide - reduced  (cytosol)
   Genes: WP_005612049.1 or WP_012340841.1 or APPSER10_RS05125 or WP_005628486.1 or APPSER10_RS10155

5. Dichloromethane chloride-lyase (chloride-hydrolysing)
   Dichloromethane + Water ⇌ 2 Hydrochloric Acid + formaldehyde  (cytosol)
   Genes: APPSER10_RS05340 or APPSER10_RS04480 or WP_005612442.1

6. formaldehyde:NAD+ oxidoreductase (mycothiol-formylating)
   formaldehyde + Mycothiol + Nicotinamide adenine dinucleotide ⇌ proton + Nicotinamide adenine dinucleotide - reduced + S-Formylmycothiol  (cytosol)
   Genes: APPSER10_RS06215 or WP_005611109.1 or APPSER10_RS00160 or DRF63_RS06660

7. 5-deoxy-5-fluorocytidine aminohydrolase
   5-Deoxy-5-fluorocytidine + Water + proton ⇌ 5-Deoxy-5-fluorouridine + Ammonium  (cytosol)
   Genes: APPSER10_RS04650

8. fluoroacetaldehyde:L-threonine aldehydetransferase
   Fluoroacetaldehyde + L-threonine ⇌ 4-Fluoro-L-threonine + Acetaldehyde  (cytosol)
   Genes: WP_043995079.1

9. ATP:5-fluorouridine 5-phosphotransferase
   5-Fluorouridine + ATP ⇌ 5-Fluorouridine monophosphate + ADP  (cytosol)
   Genes: WP_005613273.1 or APPSER10_RS08685

10. 5-fluorouridine monophosphate:diphosphate phospho-alpha-D-ribosyl-transferase
   5-Fluorouracil + proton + 5-Phospho-alpha-D-ribose 1-diphosphate ⇌ 5-Fluorouridine monophosphate + Diphosphate  (cytosol)
   Genes: WP_005611598.1 or APPSER10_RS02325

11. Trichloroethanol:NAD+ Oxidoreductase, EC 1.1.1.1
   Chloral Hydrate + proton + Nicotinamide adenine dinucleotide - reduced → Trichloroethanol + Water + Nicotinamide adenine dinucleotide  (cytosol)
   Genes: APPSER10_RS10155 or WP_005612049.1 or APPSER10_RS05125 or WP_012340841.1 or WP_005628486.1

12. 4-Hydroxymethylsalicylaldehyde: NAD+ Oxidoreductase
   2-Hydroxy-4-hydroxymethyl-benzaldehyde + Water + Nicotinamide adenine dinucleotide ⇌ 4-Hydroxymethylsalicylate + 2 proton + Nicotinamide adenine dinucleotide - reduced  (cytosol)
   Genes: APPSER10_RS06215 or WP_005611109.1 or APPSER10_RS00160 or DRF63_RS06660

13. 1-Hydroxy-2-naphthaldehyde: NAD+ Oxidoreductase
   1-Hydroxy-2-naphthaldehyde + Water + Nicotinamide adenine dinucleotide ⇌ 1-Hydroxy-2-naphthoate + 2 proton + Nicotinamide adenine dinucleotide - reduced  (cytosol)
   Genes: DRF63_RS06660 or APPSER10_RS00160 or WP_005611109.1 or APPSER10_RS06215

14. 2-hydroxy-6-oxocyclohexane-1-carbonyl-CoA hydrolase (decyclizing)
   6-Oxo-2-hydroxycyclohexane-1-carboxyl-CoA + Water ⇌ 3-Hydroxypimelyl-CoA + proton  (cytosol)
   Genes: APPSER10_RS06125 or WP_005608437.1

15. 4-hydroxy-5-phenyltetrahydro-1,3-oxazin-2-one:NAD+ oxidoreductase
   4-Hydroxy-5-phenyltetrahydro-1,3-oxazin-2-one + Nicotinamide adenine dinucleotide ⇌ 5-Phenyl-1,3-oxazinane-2,4-dione + proton + Nicotinamide adenine dinucleotide - reduced  (cytosol)
   Genes: APPSER10_RS10155 or WP_005628486.1 or WP_005612049.1 or WP_012340841.1 or APPSER10_RS05125

16. 3-Isopropylbut-3-enoyl-CoA thioesterase
   3-Isopropylbut-3-enoyl-CoA + Water ⇌ 3-Isopropylbut-3-enoic acid + Coenzyme A + 2 proton  (cytosol)
   Genes: APPSER10_RS06125 or WP_005608437.1

17. 2-Ketocyclohexane-1-carboxyl-CoA Hydrolase
   2-Oxocyclohexane-1-carbonyl-CoA + Water ⇌ 2 proton + Pimeloyl-CoA  (cytosol)
   Genes: APPSER10_RS06125 or WP_005608437.1

18. ATP:5-methyldeoxycytidine-5-phosphate phosphotransferase
   ATP + Deoxy-5-methylcytidylate ⇌ 5-Methyldeoxycytidine diphosphate + ADP  (cytosol)
   Genes: pyrH

19. 3-Methylsalicylaldehyde: NAD+ Oxidoreductase
   Water + 2-Hydroxy-3-methylbenzaldehyde + Nicotinamide adenine dinucleotide ⇌ 3-Methylsalicylate + 2 proton + Nicotinamide adenine dinucleotide - reduced  (cytosol)
   Genes: APPSER10_RS06215 or APPSER10_RS00160 or WP_005611109.1 or DRF63_RS06660

20. 1-Naphthaldehyde: NAD+ Oxidoreductase
   1-Naphthaldehyde + Water + Nicotinamide adenine dinucleotide ⇌ alpha-Naphthoic acid + 2 proton + Nicotinamide adenine dinucleotide - reduced  (cytosol)
   Genes: APPSER10_RS06215 or DRF63_RS06660 or WP_005611109.1 or APPSER10_RS00160

21. 2-Naphthaldehyde: NAD+ Oxidoreductase
   2-Naphthaldehyde + Water + Nicotinamide adenine dinucleotide ⇌ beta-Naphthoic acid + 2 proton + Nicotinamide adenine dinucleotide - reduced  (cytosol)
   Genes: APPSER10_RS00160 or WP_005611109.1 or DRF63_RS06660 or APPSER10_RS06215

22. 2-phenyl-1,3-propanediol monocarbamate:NAD+ oxidoreductase
   2-Phenyl-1,3-propanediol monocarbamate + Nicotinamide adenine dinucleotide ⇌ 3-Carbamoyl-2-phenylpropionaldehyde + proton + Nicotinamide adenine dinucleotide - reduced  (cytosol)
   Genes: APPSER10_RS10155 or WP_005628486.1 or WP_005612049.1 or WP_012340841.1 or APPSER10_RS05125

23. trans-3-Chloro-2-propene-1-ol:NAD+ oxidoreductase
   Nicotinamide adenine dinucleotide + trans-3-Chloro-2-propene-1-ol ⇌ proton + Nicotinamide adenine dinucleotide - reduced + trans-3-Chloroallyl aldehyde  (cytosol)
   Genes: APPSER10_RS10155 or WP_005612049.1 or WP_012340841.1 or APPSER10_RS05125 or WP_005628486.1

24. 6-thioinosine 5-monophosphate:NAD+ oxidoreductase
   6-Thioinosine 5-monophosphate + Water + Nicotinamide adenine dinucleotide ⇌ 6-Thioxanthine 5-monophosphate + proton + Nicotinamide adenine dinucleotide - reduced  (cytosol)
   Genes: WP_043995073.1

25. ATP:viomycin O-phosphotransferase
   ATP + Viomycin ⇌ ADP + proton + O-Phosphoviomycin  (cytosol)
   Genes: DRF63_RS04090 or APPSER10_RS03855 or folA

Subsystem: Xenobiotics metabolism